One subsystem of KBase model GCF_000626675.1, a genome-scale metabolic model of Corynebacterium glyciniphilum AJ 3170: 4 reactions and 7 genes.
The model file names no subsystems; reactions are grouped by the subsystem or pathway that their identifiers have in BiGG, VMH, KEGG or MetaCyc, so a group may be only a fragment of its pathway.

reaction | equation | compartment | EC | gene rule | PMID
2-phenylacetamide amidohydrolase | H2O + H+ + 2-Phenylacetamide <=> NH3 + PACT | cytosol | 3.5.1.4 | CGLY_RS14720 | -
(S)-3-hydroxyacyl-CoA:NAD+ oxidoreductase | NAD + 4 H+ + (3S)-3-Hydroxyadipyl-CoA <=> NADH + 3-Oxoadipyl-CoA | cytosol | 1.1.1.157, 1.1.1.35 | CGLY_RS10475 and CGLY_RS10415 and CGLY_RS15095 | -
L-Phenylalanine:2-oxoglutarate aminotransferase | 2-Oxoglutarate + L-Phenylalanine <=> L-Glutamate + Phenylpyruvate | cytosol | 2.6.1.1, 2.6.1.5, 2.6.1.57 | CGLY_RS09610 and CGLY_RS02215 | -
Phenylpyruvate:oxygen oxidoreductase (hydroxylating,decarboxylating) | O2 + Phenylpyruvate => CO2 + 2-Hydroxyphenylacetate | cytosol | 1.13.11.27 | CGLY_RS11680 | -

Subsystem: Phenylalanine metabolism